Methylobacterium_sp__Leaf85_SEED_model (roschlec/phdproject): Glycerophospholipid metabolism
Organism: Methylobacterium sp. Leaf85
9 reactions and 10 genes.
The model file names no subsystems; reactions are grouped by the subsystem or pathway that their identifiers have in BiGG, VMH, KEGG or MetaCyc, so a group may be only a fragment of its pathway.

1. Serine-phosphoethanolamine ethanolaminephosphohydrolase (rxn02026_c0), EC 3.1.4.13
   H2O + Serine phosphoethanolamine <=> L-Serine + H+ + Phosphoethanolamine  (cytosol_0)
   Genes: fig|1736241.4.peg.1795 or fig|1736241.4.peg.3622

2. CTP:ethanolamine-phosphate cytidylyltransferase (rxn01479_c0), EC 2.7.7.14
   CTP + Phosphoethanolamine <=> PPi + CDPethanolamine  (cytosol_0)
   Genes: fig|1736241.4.peg.3220

3. sn-Glycero-3-phosphocholine glycerophosphohydrolase (rxn00758_c0), EC 3.1.4.2, 3.1.4.46
   H2O + Glycerophosphocholine => H+ + Glycerol-3-phosphate + Choline  (cytosol_0)
   Genes: fig|1736241.4.peg.1240

4. sn-Glycerol-3-phosphate:NADP+ 2-oxidoreductase (rxn00612_c0), EC 1.1.1.94
   NADP + Glycerol-3-phosphate <=> NADPH + H+ + Glycerone-phosphate  (cytosol_0)
   Genes: fig|1736241.4.peg.4741 or fig|1736241.4.peg.4741

5. sn-Glycerol-3-phosphate:NAD+ 2-oxidoreductase (rxn00611_c0), EC 1.1.1.8, 1.1.1.94
   NAD + Glycerol-3-phosphate <=> NADH + H+ + Glycerone-phosphate  (cytosol_0)
   Genes: fig|1736241.4.peg.4741 or fig|1736241.4.peg.4741

6. sn-Glycerol-3-phosphate:(acceptor) 2-oxidoreductase (rxn00616_c0), EC 1.1.5.3, 1.1.99.5
   FAD + H+ + Glycerol-3-phosphate <=> Glycerone-phosphate + FADH2  (cytosol_0)
   Genes: fig|1736241.4.peg.981

7. Phosphatidylcholine:sterol O-acyltransferase (rxn06098_c0), EC 2.3.1.43
   Sterol + Lecithin <=> 2-Lysolecithin + Steryl ester  (cytosol_0)
   Genes: fig|1736241.4.peg.2332

8. sn-Glycero-3-phosphoethanolamine glycerophosphohydrolase (rxn01073_c0), EC 3.1.4.2, 3.1.4.46
   H2O + Glycerophosphoethanolamine => H+ + Glycerol-3-phosphate + Aminoethanol  (cytosol_0)
   Genes: fig|1736241.4.peg.1240

9. ethanolamine ammonia lyase acetaldehyde forming (rxn00539_c0), EC 4.3.1.7
   Aminoethanol => NH3 + Acetaldehyde  (cytosol_0)
   Genes: fig|1736241.4.peg.2153 or fig|1736241.4.peg.2154 or fig|1736241.4.peg.4842

Genes: fig|1736241.4.peg.2153, fig|1736241.4.peg.2154, fig|1736241.4.peg.4842, fig|1736241.4.peg.4741, fig|1736241.4.peg.1795, fig|1736241.4.peg.3622, fig|1736241.4.peg.1240, fig|1736241.4.peg.2332, fig|1736241.4.peg.3220, fig|1736241.4.peg.981